Pathway: Degradation of aromatic compounds - Acetobacter ascendens
KEGG pathway aasc01220
Organism: Acetobacter ascendens (Prokaryotes > Bacteria > Alphaproteobacteria > Acetobacter)
The steps and any description are KEGG's general ones. This genome's genes are matched to them by orthology.
Class: Pathway map

Microorganisms are known to be capable of degrading diverse chemical substances including man-made chemicals in the environment that are mostly aromatic compounds. This diagram illustrates combination patterns of reaction modules for biodegradation of aromatic compounds, consisting of three main types of ring dihydroxylation modules, followed by meta- or ortho-cleavage modules, together with an optional preprocessing module for converting methyl group to carboxyl group on the aromatic ring.

Reactions:
* 1-Hydroxymethylnaphthalene => 1-Naphthaldehyde. 1-Hydroxymethylnaphthalene + NAD+ <=> 1-Naphthaldehyde + NADH + H+ (R06917, EC 1.1.1.1). Catalysed by S-(hydroxymethyl)glutathione dehydrogenase / alcohol dehydrogenase: A4S02_04325; alcohol dehydrogenase, propanol-preferring: A4S02_02245, A4S02_12325.
* (2-Naphthyl)methanol => 2-Naphthaldehyde. (2-Naphthyl)methanol + NAD+ <=> 2-Naphthaldehyde + NADH + H+ (R06927, EC 1.1.1.1). Catalysed by S-(hydroxymethyl)glutathione dehydrogenase / alcohol dehydrogenase: A4S02_04325; alcohol dehydrogenase, propanol-preferring: A4S02_02245, A4S02_12325.
